De Novo Triacylglycerol Biosynthesis TG(20:0/i-14:0/i-18:0) (SMP0105679, PW106720)

Organism: Rattus norvegicus
Category: Metabolic

Description
A triglyceride (TG, triacylglycerol, TAG, or triacylglyceride) is an ester derived from glycerol and three fatty acids. Triglycerides are the main constituents of body fat in humans and other animals, as well as vegetable fat. They are also present in the blood to enable the bidirectional transference of adipose fat and blood glucose from the liver, and are a major component of human skin oils (Wikipedia). De novo biosynthesis of triglycerides is also known as the phosphatidic acid pathway, and it is mainly associated with the liver and adipose tissue. All membrane-localized enzymes are coloured dark green in the image. First, dihydroxyacetone phosphate (or glycerone phosphate) from glycolysis is used by the cytosolic enzyme glycerol-3-phosphate dehydrogenase [NAD(+)] to synthesize sn-glycerol 3-phosphate. Second, the mitochondrial outer membrane enzyme glycerol-3-phosphate acyltransferase esterifies an acyl-group to the sn-1 position of sn-glycerol 3-phosphate to form 1-acyl-sn-glycerol 3-phosphate (lysophosphatidic acid or LPA). The next three steps are localized to the endoplasmic reticulum membrane. The enzyme 1-acyl-sn-glycerol-3-phosphate acyltransferase converts LPA into phosphatidic acid (1,2-diacyl-sn-glycerol 3-phosphate) by esterifying an acyl-group to the sn-2 position of the glycerol backbone. Next, magnesium-dependent phosphatidate phosphatase catalyzes the conversion of phosphatidic acid into diacylglycerol. Last, the enzyme diacylglycerol O-acyltransferase synthesizes triacylglycerol from diacylglycerol and a fatty acyl-CoA.

Steps
1. NADH + Dihydroxyacetone phosphate + Hydrogen Ion => NAD + Glycerol 3-phosphate; catalysed by Glycerol-3-phosphate dehydrogenase [NAD(+)], cytoplasmic (Gpd1l)
2. Eicosanoyl-CoA + Glycerol 3-phosphate => Coenzyme A + LPA(20:0/0:0); catalysed by Glycerol-3-phosphate acyltransferase 2, mitochondrial (Gpat2)
3. Transport: LPA(20:0/0:0) [Mitochondrial Outer Membrane] => LPA(20:0/0:0) [Endoplasmic Reticulum Membrane]
4. LPA(20:0/0:0) + Isotetradecanoyl-CoA => Coenzyme A + PA(20:0/i-14:0); catalysed by 1-acylglycerol-3-phosphate O-acyltransferase 1
5. Water + PA(20:0/i-14:0) => DG(20:0/i-14:0/0:0) + Phosphate; catalysed by Lipin 2
6. DG(20:0/i-14:0/0:0) + Isooctadecanoyl-CoA => Coenzyme A + TG(20:0/i-14:0/i-18:0); catalysed by Diacylglycerol O-acyltransferase (Dgat1)

Linked pathways
Glycolysis via Dihydroxyacetone phosphate

Proteins
Glycerol-3-phosphate dehydrogenase [NAD(+)] (Gpd1l, D3ZAP9); Glycerol-3-phosphate acyltransferase 2, mitochondrial (Gpat2, D3ZI76); 1-acylglycerol-3-phosphate O-acyltransferase 1; Lipin 2; Diacylglycerol O-acyltransferase 1 (Dgat1, Q9ERM3)

Metabolites
Coenzyme A; DG(20:0/i-14:0/0:0); Dihydroxyacetone phosphate; Eicosanoyl-CoA; Glycerol 3-phosphate; Hydrogen Ion; Isooctadecanoyl-CoA; Isotetradecanoyl-CoA; LPA(20:0/0:0); NAD; NADH; PA(20:0/i-14:0); Phosphate; TG(20:0/i-14:0/i-18:0); Water